D-Glutamine and D-glutamate metabolism in Gallibacterium anatis UMN179
Subsystem of KBase model GCF_000209675.1, a genome-scale metabolic model of Gallibacterium anatis UMN179. It holds 3 reactions and 3 genes.
The model file names no subsystems; reactions are grouped by the subsystem or pathway that their identifiers have in BiGG, VMH, KEGG or MetaCyc, so a group may be only a fragment of its pathway.

- ATP + L-Alanine + UDP-MurNAc => ADP + Phosphate + H+ + UDP-N-acetylmuramoyl-L-alanine in the cytosol. UDP-N-acetylmuramate:L-alanine ligase (ADP-forming) (EC 6.3.2.8), encoded by UMN179_RS02340. KEGG R03193.
- ATP + D-Glutamate + UDP-N-acetylmuramoyl-L-alanine => ADP + Phosphate + H+ + UDP-N-acetylmuramoyl-L-alanyl-D-glutamate in the cytosol. UDP-N-acetylmuramoyl-L-alanine:D-glutamate ligase(ADP-forming) (EC 6.3.2.9), encoded by UMN179_RS02355. KEGG R02783.
- L-Glutamate <=> D-Glutamate in the cytosol. glutamate racemase (EC 5.1.1.3), encoded by UMN179_RS04515. KEGG R00260.